One subsystem of Bordetella_pertussis_Tohama_I_SEED_model (yw595/SEED), a genome-scale metabolic model of Bordetella pertussis Tohama I: 3 reactions and 2 genes.

1. L-Arginine carboxy-lyase, EC 4.1.1.19
   L-Arginine + H+ => CO2 + Agmatine  (cytosol)
   Genes: peg.159

2. Agmatine amidinohydrolase, EC 3.5.3.11
   H2O + Agmatine <=> Urea + Putrescine  (cytosol)
   Genes: peg.1344

3. L-Ornithine carboxy-lyase, EC 4.1.1.17
   Ornithine + H+ => CO2 + Putrescine  (cytosol)
   Genes: peg.159

Genes: peg.159, peg.1344

Subsystem: Polyamine Metabolism